One subsystem of Model Exported from COBRA Toolbox (emilpaulitz/PCM), a genome-scale metabolic model of Arabidopsis thaliana: 4 reactions and 2 genes.

reaction | equation | compartment | EC | gene rule | PMID
2-methyl-4-amino-5-hydroxymethylpyrimidine-diphosphate:2-(2-carboxy-4-methylthiazol-5-yl)ethyl phosphate 2-methyl-4-aminopyrimidine-5-methenyltransferase | 4-Amino-5-hydroxymethyl-2-methylpyrimidine diphosphate + 2-(2-Carboxy-4-methylthiazol-5-yl)ethyl phosphate ⇌ CO2, carbon dioxide + Diphosphate, Pyrophosphate + H+, proton + Thiamin monophosphate | chloroplast | 2.5.1.3 | TH1 [At1g22940] | -
2-methyl-4-amino-5-hydroxymethylpyrimidine-diphosphate:4-methyl-5-(2-phosphoethyl)-thiazole 2-methyl-4-aminopyridine-5-methenyltransferase | H+, proton + 4-Amino-5-hydroxymethyl-2-methylpyrimidine diphosphate + 4-Methyl-5-(2-phosphooxyethyl)thiazole → Diphosphate, Pyrophosphate + Thiamin monophosphate | chloroplast | 2.5.1.3 | TH1 [At1g22940] | -
thiamin monophosphate phosphohydrolase | H2O, water + Thiamin monophosphate → Orthophosphate + Thiamine | chloroplast | 3.1.3.1, 3.1.3.100, 3.1.3.2 | - | -
ATP:thiamine diphosphotransferase | Adenosine 5-triphosphate + Thiamine → Adenosine 5-monophosphate + ThPP, Thiamine pyrophosphate + H+, proton | chloroplast | 2.7.6.2 | GRMZM2G031461_T01.CDS | -

Subsystem: MetaCyc:thiamine diphosphate biosynthesis IV (eukaryotes)